Exchange and demand reactions in Gardnerella vaginalis 5-1
Subsystem of 682148.3 (emmamglass/Gardnerella_Pangenome), a genome-scale metabolic model of Gardnerella vaginalis 5-1. It holds 45 reactions.

Boundary reactions, extracellular, both ways: TPP; Co3+; Mn2+; L-Histidine; FADH2; K+; 4MOP; 3MOP; Cl-; Fe2+; Dethiobiotin; Na+; Squalene 2,3-oxide; Ca2+; Mg; Tetrathionate; Phosphatidylethanolamine; H+; O2; Phosphate; methymenaquinol 7; L-Alanine; L-Arginine; L-Asparagine; L-Aspartate; L-Cysteine; L-Glutamine; L-Glutamate; Glycine; L-Isoleucine; L-Leucine; L-Lysine; L-Methionine; L-Phenylalanine; L-Proline; L-Serine; L-Threonine; L-Tryptophan; L-Tyrosine; L-Valine; D-Glucose; Co2+; N2; Nitrite.

Boundary reactions, cytosol, leaves the system: Biomass.